# Cardiolipin Biosynthesis CL(16:1(9Z)/16:0/16:0/22:5(7Z,10Z,13Z,16Z,19Z)) (SMP0209561)

Organism: Homo sapiens
Category: Metabolite Pathway / Metabolic

## Description
Cardiolipin (CL) is an important component of the inner mitochondrial membrane where it constitutes about 20% of the total lipid composition. It is essential for the optimal function of numerous enzymes that are involved in mitochondrial energy metabolism (Wikipedia). Cardiolipin biosynthesis occurs mainly in the mitochondria, but there also exists an alternative synthesis route for CDP-diacylglycerol that takes place in the endoplasmic reticulum. This second route may supplement this pathway. All membrane-localized enzymes are coloured dark green in the image. First, dihydroxyacetone phosphate (or glycerone phosphate) from glycolysis is used by the cytosolic enzyme glycerol-3-phosphate dehydrogenase [NAD(+)] to synthesize sn-glycerol 3-phosphate. Second, the mitochondrial outer membrane enzyme glycerol-3-phosphate acyltransferase esterifies an acyl-group to the sn-1 position of sn-glycerol 3-phosphate to form 1-acyl-sn-glycerol 3-phosphate (lysophosphatidic acid or LPA). Third, the enzyme 1-acyl-sn-glycerol-3-phosphate acyltransferase converts LPA into phosphatidic acid (PA or 1,2-diacyl-sn-glycerol 3-phosphate) by esterifying an acyl-group to the sn-2 position of the glycerol backbone. PA is then transferred to the inner mitochondrial membrane to continue cardiolipin synthesis. Fourth, magnesium-dependent phosphatidate cytidylyltransferase catalyzes the conversion of PA into CDP-diacylglycerol. Fifth, CDP-diacylglycerol--glycerol-3-phosphate 3-phosphatidyltransferase synthesizes phosphatidylglycerophosphate (PGP). Sixth, phosphatidylglycerophosphatase and protein-tyrosine phosphatase dephosphorylates PGP to form phosphatidylglycerol (PG). Last, cardiolipin synthase catalyzes the synthesis of cardiolipin by transferring a phosphatidyl group from a second CDP-diacylglycerol to PG. It requires a divalent metal cation cofactor.

## Proteins
Glycerol-3-phosphate dehydrogenase [NAD(+)], cytoplasmic (GPD1, P21695); 1-Acyl-sn-glycerol-3-phosphate acyltransferase epsilon (AGPAT5, Q9NUQ2); Phosphatidate cytidylyltransferase 2 (CDS2, O95674); CDP-diacylglycerol--glycerol-3-phosphate 3-phosphatidyltransferase, mitochondrial (PGS1, Q32NB8); Phosphatidylglycerophosphatase and protein-tyrosine phosphatase 1 (PTPMT1, Q8WUK0); Cardiolipin synthase (CRLS1, Q9UJA2); Glycerol-3-phosphate acyltransferase

## Genes in the diagram
GPAM

## Metabolites
CDP-DG(16:0/22:5(7Z,10Z,13Z,16Z,19Z)); CDP-DG(16:1(9Z)/16:0); Coenzyme A; Cytidine monophosphate; Cytidine triphosphate; Dihydroxyacetone phosphate; Glycerol 3-phosphate; Hydrogen Ion; LysoPA(16:1(9Z)/0:0); NAD; NADH; PA(16:1(9Z)/16:0); PG(16:0/16:0); PGP(16:1(9Z)/16:0); Phosphate; Pyrophosphate; Water

## Reactions among these elements
1. Cytidine triphosphate + PA(16:1(9Z)/16:0) => Pyrophosphate + CDP-DG(16:1(9Z)/16:0); catalyst: Phosphatidate cytidylyltransferase 2 (CDS2)
2. Dihydroxyacetone phosphate + NADH => Glycerol 3-phosphate + NAD; catalyst: Glycerol-3-phosphate dehydrogenase [NAD(+)], cytoplasmic (GPD1)
3. CDP-DG(16:1(9Z)/16:0) + Glycerol 3-phosphate => PGP(16:1(9Z)/16:0) + Cytidine monophosphate; catalyst: CDP-diacylglycerol--glycerol-3-phosphate 3-phosphatidyltransferase, mitochondrial (PGS1)

## References
PMID 16678169, PMID 21173190, PMID 22409430, PMID 18238778, PMID 24549054, PMID 7772607, PMID 14702039, PMID 17974005